De Novo Triacylglycerol Biosynthesis TG(i-20:0/i-15:0/i-19:0) (SMP0111227, PW112270)

Organism: Bos taurus
Category: Metabolite Pathway / Metabolic
Propagated by homology from SMP0040471

Description:
A triglyceride (TG, triacylglycerol, TAG, or triacylglyceride) is an ester derived from glycerol and three fatty acids. Triglycerides are the main constituents of body fat in humans and other animals, as well as vegetable fat. They are also present in the blood to enable the bidirectional transference of adipose fat and blood glucose from the liver, and are a major component of human skin oils (Wikipedia). De novo biosynthesis of triglycerides is also known as the phosphatidic acid pathway, and it is mainly associated with the liver and adipose tissue. All membrane-localized enzymes are coloured dark green in the image. First, dihydroxyacetone phosphate (or glycerone phosphate) from glycolysis is used by the cytosolic enzyme glycerol-3-phosphate dehydrogenase [NAD(+)] to synthesize sn-glycerol 3-phosphate. Second, the mitochondrial outer membrane enzyme glycerol-3-phosphate acyltransferase esterifies an acyl-group to the sn-1 position of sn-glycerol 3-phosphate to form 1-acyl-sn-glycerol 3-phosphate (lysophosphatidic acid or LPA). The next three steps are localized to the endoplasmic reticulum membrane. The enzyme 1-acyl-sn-glycerol-3-phosphate acyltransferase converts LPA into phosphatidic acid (1,2-diacyl-sn-glycerol 3-phosphate) by esterifying an acyl-group to the sn-2 position of the glycerol backbone. Next, magnesium-dependent phosphatidate phosphatase catalyzes the conversion of phosphatidic acid into diacylglycerol. Last, the enzyme diacylglycerol O-acyltransferase synthesizes triacylglycerol from diacylglycerol and a fatty acyl-CoA.

Proteins:
Glycerol-3-phosphate dehydrogenase [NAD(+)], cytoplasmic (GPD1, Q5EA88); Dihydroxyacetone phosphate acyltransferase (GNPAT, A4IF87); Lipin 1 (LPIN1, E1BPE8); Diacylglycerol O-acyltransferase 1 (DGAT1, Q8MK44); 1-acyl-sn-glycerol-3-phosphate acyltransferase alpha (AGPAT1, Q95JH2)

Metabolites:
Coenzyme A; DG(i-20:0/i-15:0/0:0); Dihydroxyacetone phosphate; Glycerol 3-phosphate; Hydrogen Ion; Isoeicosanoyl-CoA; Isononadecanoyl-CoA; Isopentadecanoyl-CoA; LPA(i-20:0/0:0); NAD; NADH; PA(i-20:0/i-15:0); Phosphate; TG(i-20:0/i-15:0/i-19:0); Water

Reactions:
1. NADH + Dihydroxyacetone phosphate + Hydrogen Ion => NAD + Glycerol 3-phosphate; enzyme: Glycerol-3-phosphate dehydrogenase [NAD(+)], cytoplasmic (GPD1)
2. Isoeicosanoyl-CoA + Glycerol 3-phosphate => Coenzyme A + LPA(i-20:0/0:0); enzyme: Dihydroxyacetone phosphate acyltransferase (GNPAT)
3. Transport: LPA(i-20:0/0:0) [Mitochondrial Outer Membrane] => LPA(i-20:0/0:0) [Endoplasmic Reticulum Membrane]
4. LPA(i-20:0/0:0) + Isopentadecanoyl-CoA => Coenzyme A + PA(i-20:0/i-15:0); enzyme: 1-acyl-sn-glycerol-3-phosphate acyltransferase alpha (AGPAT1)
5. Water + PA(i-20:0/i-15:0) => DG(i-20:0/i-15:0/0:0) + Phosphate; enzyme: Lipin 1 (LPIN1)
6. DG(i-20:0/i-15:0/0:0) + Isononadecanoyl-CoA => Coenzyme A + TG(i-20:0/i-15:0/i-19:0); enzyme: Diacylglycerol O-acyltransferase 1 (DGAT1)

Linked pathways:
Glycolysis via Dihydroxyacetone phosphate

References:
PMID 8944226, PMID 16305752, PMID 11860120, PMID 19393038, PMID 11827942, PMID 12077321